Biosynthesis of cofactors - Desulfotomaculum nigrificans
KEGG pathway dca01240
Organism: Desulfotomaculum nigrificans (Prokaryotes > Bacteria > Clostridia > Desulfotomaculum)
The steps and any description are KEGG's general ones. This genome's genes are matched to them by orthology.
Only part of this genome's gene assignments is listed here.
Class: Pathway map

Cobalamin biosynthesis, anaerobic, uroporphyrinogen III => sirohydrochlorin => cobyrinate a,c-diamide (module M00924, complete in this genome)
1. Uroporphyrinogen III => Precorrin 2. 2 S-Adenosyl-L-methionine + Uroporphyrinogen III <=> 2 S-Adenosyl-L-homocysteine + Precorrin 2 (R03194, EC 2.1.1.107). Catalysed by uroporphyrinogen III methyltransferase / synthase: Desca_1543.
2. Precorrin 2 => Sirohydrochlorin. Precorrin 2 + NAD+ <=> Sirohydrochlorin + NADH + H+ (R03947, EC 1.3.1.76). Catalysed by precorrin-2 dehydrogenase: Desca_1546.
3. Sirohydrochlorin => Cobalt-sirohydrochlorin. Sirohydrochlorin + Cobalt ion <=> Cobalt-sirohydrochlorin + 2 H+ (R05807, EC 4.99.1.3). Catalysed by sirohydrochlorin cobaltochelatase: Desca_0570.
4. Cobalt-sirohydrochlorin => Cobalt-factor III. Cobalt-sirohydrochlorin + S-Adenosyl-L-methionine <=> Cobalt-factor III + S-Adenosyl-L-homocysteine (R05808, EC 2.1.1.151). Catalysed by precorrin-2/cobalt-factor-2 C20-methyltransferase: Desca_0569.
5. Cobalt-factor III => Cobalt-precorrin 4. S-Adenosyl-L-methionine + Cobalt-factor III + Reduced acceptor <=> S-Adenosyl-L-homocysteine + Cobalt-precorrin 4 + Acceptor (R11580, EC 2.1.1.272). Catalysed by precorrin-3B C17-methyltransferase / cobalt-factor III methyltransferase: Desca_0584.
6. Cobalt-precorrin 4 => Cobalt-precorrin 5A. Cobalt-precorrin 4 + S-Adenosyl-L-methionine <=> Cobalt-precorrin 5A + S-Adenosyl-L-homocysteine (R05810, EC 2.1.1.271). Catalysed by precorrin-4/cobalt-precorrin-4 C11-methyltransferase: Desca_0582.
7. Cobalt-precorrin 5A => Cobalt-precorrin 5B. Cobalt-precorrin 5A + H2O <=> Cobalt-precorrin 5B + Acetaldehyde (R07772, EC 3.7.1.12). Catalysed by cobalt-precorrin 5A hydrolase: Desca_0583.
8. Cobalt-precorrin 5B => Cobalt-precorrin 6. Cobalt-precorrin 5B + S-Adenosyl-L-methionine <=> Cobalt-precorrin 6 + S-Adenosyl-L-homocysteine (R07773, EC 2.1.1.195). Catalysed by cobalt-precorrin-5B (C1)-methyltransferase: Desca_0579.
9. Cobalt-precorrin 6 => Cobalt-dihydro-precorrin 6. Cobalt-precorrin 6 + NADH + H+ <=> Cobalt-dihydro-precorrin 6 + NAD+ (R05812, EC 1.3.1.106). Catalysed by precorrin-6A/cobalt-precorrin-6A reductase: Desca_0585.
10. Cobalt-dihydro-precorrin 6 => Cobalt-precorrin 7. Cobalt-dihydro-precorrin 6 + S-Adenosyl-L-methionine <=> Cobalt-precorrin 7 + S-Adenosyl-L-homocysteine + CO2 (R07774, EC 2.1.1.196). Catalysed by cobalt-precorrin-6B (C15)-methyltransferase: Desca_0581.
11. Cobalt-precorrin 7 => Cobalt-precorrin 8. Cobalt-precorrin 7 + S-Adenosyl-L-methionine <=> Cobalt-precorrin 8 + S-Adenosyl-L-homocysteine (R07775, EC 2.1.1.289). Catalysed by cobalt-precorrin-7 (C5)-methyltransferase: Desca_0580.
12. Cobalt-precorrin 8 <=> Cobyrinate (R05814, EC 5.4.99.60). Catalysed by precorrin-8X/cobalt-precorrin-8 methylmutase: Desca_0587.
13. Cobyrinate => Cob(II)yrinate a,c diamide. Cobyrinate + 2 L-Glutamine + 2 ATP + 2 H2O <=> Cob(II)yrinate a,c diamide + 2 L-Glutamate + 2 ADP + 2 Orthophosphate (R05815, EC 6.3.5.11). Catalysed by cobyrinic acid a,c-diamide synthase: Desca_0578, Desca_2676.

NAD biosynthesis, aspartate => quinolinate => NAD (module M00115, complete in this genome)
1. L-Aspartate => Iminoaspartate. L-Aspartate + Oxygen <=> Iminoaspartate + Hydrogen peroxide (R00481, EC 1.4.3.16). Catalysed by L-aspartate oxidase: Desca_0157.
2. Iminoaspartate => Quinolinate. Quinolinate + 2 H2O + Orthophosphate <=> Iminoaspartate + Glycerone phosphate (R04292, EC 2.5.1.72). Catalysed by quinolinate synthase: Desca_0156.
3. Quinolinate => Nicotinate D-ribonucleotide. Nicotinate D-ribonucleotide + Diphosphate + CO2 <=> Quinolinate + 5-Phospho-alpha-D-ribose 1-diphosphate (R03348, EC 2.4.2.19). Catalysed by nicotinate-nucleotide pyrophosphorylase (carboxylating): Desca_0158, Desca_1931.
4. Nicotinate D-ribonucleotide => Deamino-NAD+. ATP + Nicotinate D-ribonucleotide <=> Diphosphate + Deamino-NAD+ (R03005, EC 2.7.7.18). Catalysed by nicotinate-nucleotide adenylyltransferase: Desca_1903.
5. Deamino-NAD+ => NAD+. ATP + Deamino-NAD+ + Ammonia <=> AMP + Diphosphate + NAD+ (R00189, EC 6.3.1.5). Catalysed by NAD+ synthase: Desca_1234. Alternatively: ATP + Deamino-NAD+ + L-Glutamine + H2O <=> AMP + Diphosphate + NAD+ + L-Glutamate (R00257, EC 6.3.5.1). Catalysed by NAD+ synthase (glutamine-hydrolysing): Desca_0526.

Pyrimidine ribonucleotide biosynthesis, UMP => UDP/UTP,CDP/CTP (module M00052, complete in this genome)
1. UMP <=> UDP. ATP + UMP <=> ADP + UDP (R00158, EC 2.7.4.22). Catalysed by uridylate kinase: Desca_1512.
2. UDP <=> UTP. ATP + UDP <=> ADP + UTP (R00156, EC 2.7.4.6). Catalysed by nucleoside-diphosphate kinase: Desca_0116.
3. UTP => CTP. ATP + UTP + Ammonia <=> ADP + Orthophosphate + CTP (R00571, EC 6.3.4.2). Catalysed by CTP synthase: Desca_2660. Alternatively: ATP + UTP + L-Glutamine + H2O <=> ADP + Orthophosphate + CTP + L-Glutamate (R00573, EC 6.3.4.2). Catalysed by CTP synthase: Desca_2660.
4. CTP <=> CDP. ATP + CDP <=> ADP + CTP (R00570, EC 2.7.4.6). Catalysed by nucleoside-diphosphate kinase: Desca_0116.

Coenzyme A biosynthesis, pantothenate => CoA (module M00120, complete in this genome)
1. Pantothenate => D-4'-Phosphopantothenate. ATP + Pantothenate <=> ADP + D-4'-Phosphopantothenate (R03018, EC 2.7.1.33). Catalysed by type III pantothenate kinase: Desca_0165.
2. D-4'-Phosphopantothenate => (R)-4'-Phosphopantothenoyl-L-cysteine. CTP + D-4'-Phosphopantothenate + L-Cysteine <=> CMP + Diphosphate + (R)-4'-Phosphopantothenoyl-L-cysteine (R04231, EC 6.3.2.5). Catalysed by phosphopantothenoylcysteine decarboxylase / phosphopantothenate---cysteine ligase: Desca_1282.
3. (R)-4'-Phosphopantothenoyl-L-cysteine => Pantetheine 4'-phosphate. (R)-4'-Phosphopantothenoyl-L-cysteine <=> Pantetheine 4'-phosphate + CO2 (R03269, EC 4.1.1.36). Catalysed by phosphopantothenoylcysteine decarboxylase / phosphopantothenate---cysteine ligase: Desca_1282.
4. Pantetheine 4'-phosphate => Dephospho-CoA. ATP + Pantetheine 4'-phosphate <=> Diphosphate + Dephospho-CoA (R03035, EC 2.7.7.3). Catalysed by pantetheine-phosphate adenylyltransferase: Desca_1073.
5. Dephospho-CoA => CoA. ATP + Dephospho-CoA <=> ADP + CoA (R00130, EC 2.7.1.24). Catalysed by dephospho-CoA kinase: Desca_1023.

Biotin biosynthesis, pimeloyl-ACP/CoA => biotin (module M00123, complete in this genome)
1. Pimeloyl-[acyl-carrier protein] => 8-Amino-7-oxononanoate. Pimeloyl-[acyl-carrier protein] + L-Alanine <=> 8-Amino-7-oxononanoate + Acyl-carrier protein + CO2 (R10124, EC 2.3.1.47). Catalysed by 8-amino-7-oxononanoate synthase: Desca_0055.
2. New starting compound: Pimeloyl-CoA => 8-Amino-7-oxononanoate. Pimeloyl-CoA + L-Alanine <=> 8-Amino-7-oxononanoate + CoA + CO2 (R03210, EC 2.3.1.47). Catalysed by 8-amino-7-oxononanoate synthase: Desca_0055.
3. 8-Amino-7-oxononanoate => 7,8-Diaminononanoate. S-Adenosyl-L-methionine + 8-Amino-7-oxononanoate <=> S-Adenosyl-4-methylthio-2-oxobutanoate + 7,8-Diaminononanoate (R03231, EC 2.6.1.62). Catalysed by adenosylmethionine---8-amino-7-oxononanoate aminotransferase: Desca_0058.
4. 7,8-Diaminononanoate => Dethiobiotin. ATP + 7,8-Diaminononanoate + CO2 <=> ADP + Orthophosphate + Dethiobiotin (R03182, EC 6.3.3.3). Catalysed by dethiobiotin synthetase: Desca_0054.
5. Dethiobiotin => Biotin. Dethiobiotin + Sulfur donor + 2 S-Adenosyl-L-methionine + 2 e- + 2 H+ <=> Biotin + 2 L-Methionine + 2 5'-Deoxyadenosine (R01078, EC 2.8.1.6). Catalysed by biotin synthase: Desca_0053, Desca_1533.

Adenine ribonucleotide biosynthesis, IMP => ADP,ATP (module M00049, complete in this genome)
1. IMP => N6-(1,2-Dicarboxyethyl)-AMP. GTP + IMP + L-Aspartate <=> GDP + Orthophosphate + N6-(1,2-Dicarboxyethyl)-AMP (R01135, EC 6.3.4.4). Catalysed by adenylosuccinate synthase: Desca_2718.
2. N6-(1,2-Dicarboxyethyl)-AMP => AMP. N6-(1,2-Dicarboxyethyl)-AMP <=> Fumarate + AMP (R01083, EC 4.3.2.2). Catalysed by adenylosuccinate lyase: Desca_1761.
3. AMP => ADP. ATP + AMP <=> 2 ADP (R00127, EC 2.7.4.3). Catalysed by adenylate kinase: Desca_1299.
4. ADP => ATP. ATP + NDP <=> ADP + Nucleoside triphosphate (R00331, EC 2.7.4.6). Catalysed by nucleoside-diphosphate kinase: Desca_0116.

C1-unit interconversion, prokaryotes (module M00140, complete in this genome)
1. Tetrahydrofolate => 5,10-Methylenetetrahydrofolate. 5,10-Methylenetetrahydrofolate + Glycine + H2O <=> Tetrahydrofolate + L-Serine (R00945, EC 2.1.2.1). Catalysed by glycine hydroxymethyltransferase: Desca_2642.
2. 5,10-Methylenetetrahydrofolate <=> 5,10-Methenyltetrahydrofolate. 5,10-Methylenetetrahydrofolate + NADP+ <=> 5,10-Methenyltetrahydrofolate + NADPH (R01220, EC 1.5.1.5). Catalysed by methylenetetrahydrofolate dehydrogenase (NADP+) / methenyltetrahydrofolate cyclohydrolase / formyltetrahydrofolate synthetase: Desca_1380; methylenetetrahydrofolate dehydrogenase (NADP+) / methenyltetrahydrofolate cyclohydrolase: Desca_2108.
3. 5,10-Methenyltetrahydrofolate <=> 10-Formyltetrahydrofolate. 5,10-Methenyltetrahydrofolate + H2O <=> 10-Formyltetrahydrofolate + H+ (R01655, EC 3.5.4.9). Catalysed by methylenetetrahydrofolate dehydrogenase (NADP+) / methenyltetrahydrofolate cyclohydrolase / formyltetrahydrofolate synthetase: Desca_1380; methylenetetrahydrofolate dehydrogenase (NADP+) / methenyltetrahydrofolate cyclohydrolase: Desca_2108; methenyltetrahydrofolate cyclohydrolase: Desca_2107.
4. 10-Formyltetrahydrofolate => Tetrahydrofolate. Tetrahydrofolate + Formate + ATP <=> ADP + Orthophosphate + 10-Formyltetrahydrofolate (R00943, EC 6.3.4.3). Catalysed by methylenetetrahydrofolate dehydrogenase (NADP+) / methenyltetrahydrofolate cyclohydrolase / formyltetrahydrofolate synthetase: Desca_1380.

Lipoic acid biosynthesis, plants and bacteria, octanoyl-ACP => dihydrolipoyl-E2/H (module M00881, complete in this genome)
1. Octanoyl-[acp] => [Lipoyl-carrier protein E2]-N6-octanoyl-L-lysine. Octanoyl-[acp] + Lipoyl-carrier protein E2 <=> [Lipoyl-carrier protein E2]-N6-octanoyl-L-lysine + Acyl-carrier protein (R12427, EC 2.3.1.181). Catalysed by lipoyl(octanoyl) transferase: Desca_0394, Desca_0773.
2. [Lipoyl-carrier protein E2]-N6-octanoyl-L-lysine => Enzyme N6-(dihydrolipoyl)lysine. [Lipoyl-carrier protein E2]-N6-octanoyl-L-lysine + [Fe-S] cluster scaffold protein carrying a [4Fe-4S]2+ cluster + 2 S-Adenosyl-L-methionine + 2 Reduced [2Fe-2S] ferredoxin + 8 H+ <=> Enzyme N6-(dihydrolipoyl)lysine + [Fe-S] cluster scaffold protein + 2 Hydrogen sulfide + 4 Fe2+ + 2 L-Methionine + 2 5'-Deoxyadenosine + 2 Oxidized [2Fe-2S] ferredoxin (R12423, EC 2.8.1.8). Catalysed by lipoyl synthase: Desca_0395, Desca_0774.
3. From the substrate of step 1: Octanoyl-[acp] => [Glycine cleavage system H]-N6-octanoyl-L-lysine. Octanoyl-[acp] + Glycine cleavage system H <=> [Glycine cleavage system H]-N6-octanoyl-L-lysine + Acyl-carrier protein (R12428, EC 2.3.1.181). Catalysed by lipoyl(octanoyl) transferase: Desca_0394, Desca_0773.
4. [Glycine cleavage system H]-N6-octanoyl-L-lysine => Dihydrolipoylprotein. [Glycine cleavage system H]-N6-octanoyl-L-lysine + [Fe-S] cluster scaffold protein carrying a [4Fe-4S]2+ cluster + 2 S-Adenosyl-L-methionine + 2 Reduced [2Fe-2S] ferredoxin + 8 H+ <=> Dihydrolipoylprotein + [Fe-S] cluster scaffold protein + 2 Hydrogen sulfide + 4 Fe2+ + 2 L-Methionine + 2 5'-Deoxyadenosine + 2 Oxidized [2Fe-2S] ferredoxin (R12424, EC 2.8.1.8). Catalysed by lipoyl synthase: Desca_0395, Desca_0774.

Heme biosynthesis, archaea, siroheme => heme (module M00847, complete in this genome)
1. Siroheme => 12,18-Didecarboxysiroheme. Siroheme <=> 12,18-Didecarboxysiroheme + 2 CO2 (R12000, EC 4.1.1.111). Catalysed by siroheme decarboxylase: Desca_1538, Desca_1539.
2. 12,18-Didecarboxysiroheme => Fe-coproporphyrin III. Reaction R12001.
3. Fe-coproporphyrin III => Heme. Fe-coproporphyrin III + 2 S-Adenosyl-L-methionine <=> Heme + 2 CO2 + 2 5'-Deoxyadenosine + 2 L-Methionine (R12002, EC 1.3.98.6). Catalysed by AdoMet-dependent heme synthase: Desca_1540.

Cobalamin biosynthesis, cobyrinate a,c-diamide => cobalamin (module M00122, partly present)
1. Cob(II)yrinate a,c diamide => Adenosyl cobyrinate a,c diamide. 2 ATP + 2 Cob(II)yrinate a,c diamide + [Reduced NADPH---hemoprotein reductase] <=> 2 Triphosphate + 2 Adenosyl cobyrinate a,c diamide + [Oxidized NADPH---hemoprotein reductase] (R12184, EC 2.5.1.17). Catalysed by cob(I)alamin adenosyltransferase: Desca_0048.
2. Adenosyl cobyrinate a,c diamide => Adenosyl cobyrinate hexaamide. Adenosyl cobyrinate a,c diamide + 4 L-Glutamine + 4 ATP + 4 H2O <=> Adenosyl cobyrinate hexaamide + 4 L-Glutamate + 4 Orthophosphate + 4 ADP (R05225, EC 6.3.5.10). Catalysed by adenosylcobyric acid synthase: Desca_0588.
3. Adenosyl cobyrinate hexaamide => Adenosyl cobinamide. ATP + Adenosyl cobyrinate hexaamide + (R)-1-Aminopropan-2-ol <=> ADP + Orthophosphate + Adenosyl cobinamide (R07302, EC 6.3.1.10). Catalysed by adenosylcobinamide-phosphate synthase: Desca_0589.
4. Adenosyl cobinamide => Adenosyl cobinamide phosphate. Adenosyl cobinamide + ATP <=> Adenosyl cobinamide phosphate + ADP (R05221, EC 2.7.1.156). Catalysed by adenosylcobinamide kinase / adenosylcobinamide-phosphate guanylyltransferase: Desca_1442. Alternatively: Adenosyl cobinamide + GTP <=> Adenosyl cobinamide phosphate + GDP (R06558, EC 2.7.1.156). Catalysed by adenosylcobinamide kinase / adenosylcobinamide-phosphate guanylyltransferase: Desca_1442.
* Alternative to steps 3-4: Adenosyl cobyrinate hexaamide => Adenosyl cobinamide phosphate. Adenosyl cobyrinate hexaamide + D-1-Aminopropan-2-ol O-phosphate + ATP <=> Adenosyl cobinamide phosphate + ADP + Orthophosphate (R06529, EC 6.3.1.10). Catalysed by adenosylcobinamide-phosphate synthase: Desca_0589.
5. Adenosyl cobinamide phosphate => Adenosine-GDP-cobinamide. Adenosyl cobinamide phosphate + GTP <=> Adenosine-GDP-cobinamide + Diphosphate (R05222, EC 2.7.7.62). Catalysed by adenosylcobinamide kinase / adenosylcobinamide-phosphate guanylyltransferase: Desca_1442.
6. New starting compound: Dimethylbenzimidazole => N1-(5-Phospho-alpha-D-ribosyl)-5,6-dimethylbenzimidazole. Nicotinate D-ribonucleotide + Dimethylbenzimidazole <=> Nicotinate + N1-(5-Phospho-alpha-D-ribosyl)-5,6-dimethylbenzimidazole + H+ (R04148, EC 2.4.2.21). Catalysed by nicotinate-nucleotide--dimethylbenzimidazole phosphoribosyltransferase: Desca_0577.
7. N1-(5-Phospho-alpha-D-ribosyl)-5,6-dimethylbenzimidazole => alpha-Ribazole. Reaction R04594.
8. Adenosine-GDP-cobinamide + alpha-Ribazole => Cobamide coenzyme. Cobamide coenzyme + GMP <=> Adenosine-GDP-cobinamide + alpha-Ribazole (R05223, EC 2.7.8.26). Catalysed by adenosylcobinamide-GDP ribazoletransferase: Desca_0590.

Riboflavin biosynthesis, plants and bacteria, GTP => riboflavin/FMN/FAD (module M00125, partly present)
1. GTP => 2,5-Diamino-6-(5-phospho-D-ribosylamino)pyrimidin-4(3H)-one. GTP + 4 H2O <=> Formate + 2,5-Diamino-6-(5-phospho-D-ribosylamino)pyrimidin-4(3H)-one + 2 Orthophosphate (R00425, EC 3.5.4.25). Catalysed by 3,4-dihydroxy 2-butanone 4-phosphate synthase / GTP cyclohydrolase II: Desca_1066.
2. 2,5-Diamino-6-(5-phospho-D-ribosylamino)pyrimidin-4(3H)-one => 5-Amino-6-(5'-phosphoribosylamino)uracil. 2,5-Diamino-6-(5-phospho-D-ribosylamino)pyrimidin-4(3H)-one + H2O <=> 5-Amino-6-(5'-phosphoribosylamino)uracil + Ammonia (R03459, EC 3.5.4.26). Catalysed by diaminohydroxyphosphoribosylaminopyrimidine deaminase / 5-amino-6-(5-phosphoribosylamino)uracil reductase: Desca_1064.
3. 5-Amino-6-(5'-phosphoribosylamino)uracil => 5-Amino-6-(5'-phospho-D-ribitylamino)uracil. 5-Amino-6-(5'-phospho-D-ribitylamino)uracil + NADP+ <=> 5-Amino-6-(5'-phosphoribosylamino)uracil + NADPH + H+ (R03458, EC 1.1.1.193). Catalysed by diaminohydroxyphosphoribosylaminopyrimidine deaminase / 5-amino-6-(5-phosphoribosylamino)uracil reductase: Desca_1064.
4. 5-Amino-6-(5'-phospho-D-ribitylamino)uracil => 5-Amino-6-(1-D-ribitylamino)uracil. Reaction R07280.
5. New starting compound: D-Ribulose 5-phosphate => L-3,4-Dihydroxybutan-2-one 4-phosphate. D-Ribulose 5-phosphate <=> L-3,4-Dihydroxybutan-2-one 4-phosphate + Formate (R07281, EC 4.1.99.12). Catalysed by 3,4-dihydroxy 2-butanone 4-phosphate synthase / GTP cyclohydrolase II: Desca_1066.
6. 5-Amino-6-(1-D-ribitylamino)uracil + L-3,4-Dihydroxybutan-2-one 4-phosphate => 6,7-Dimethyl-8-(D-ribityl)lumazine. 5-Amino-6-(1-D-ribitylamino)uracil + L-3,4-Dihydroxybutan-2-one 4-phosphate <=> 6,7-Dimethyl-8-(D-ribityl)lumazine + 2 H2O + Orthophosphate (R04457, EC 2.5.1.78). Catalysed by 6,7-dimethyl-8-ribityllumazine synthase: Desca_1067.
7. 6,7-Dimethyl-8-(D-ribityl)lumazine => Riboflavin. 2 6,7-Dimethyl-8-(D-ribityl)lumazine <=> Riboflavin + 5-Amino-6-(1-D-ribitylamino)uracil (R00066, EC 2.5.1.9). Catalysed by riboflavin synthase: Desca_1065.
8. Riboflavin => FMN. ATP + Riboflavin <=> ADP + FMN (R00549, EC 2.7.1.26). Catalysed by riboflavin kinase / FMN adenylyltransferase: Desca_1489.
9. FMN => FAD. ATP + FMN <=> Diphosphate + FAD (R00161, EC 2.7.7.2). Catalysed by riboflavin kinase / FMN adenylyltransferase: Desca_1489.

Pimeloyl-ACP biosynthesis, BioC-BioH pathway, malonyl-ACP => pimeloyl-ACP (module M00572, partly present)
1. Malonyl-[acyl-carrier protein] => Malonyl-[acp] methyl ester. S-Adenosyl-L-methionine + Malonyl-[acyl-carrier protein] <=> S-Adenosyl-L-homocysteine + Malonyl-[acp] methyl ester (R09543, EC 2.1.1.197). Catalysed by malonyl-CoA O-methyltransferase: Desca_0057.
2. Malonyl-[acp] methyl ester => 3-Ketoglutaryl-[acp] methyl ester. Malonyl-[acp] methyl ester + Malonyl-[acyl-carrier protein] <=> 3-Ketoglutaryl-[acp] methyl ester + CO2 + Acyl-carrier protein (R10115, EC 2.3.1.179). Catalysed by 3-oxoacyl-[acyl-carrier-protein] synthase II: Desca_1088.
3. 3-Ketoglutaryl-[acp] methyl ester => 3-Hydroxyglutaryl-[acp] methyl ester. 3-Ketoglutaryl-[acp] methyl ester + NADPH + H+ <=> 3-Hydroxyglutaryl-[acp] methyl ester + NADP+ (R10116, EC 1.1.1.100). Catalysed by 3-oxoacyl-[acyl-carrier protein] reductase: Desca_1086.
4. 3-Hydroxyglutaryl-[acp] methyl ester => Enoylglutaryl-[acp] methyl ester. 3-Hydroxyglutaryl-[acp] methyl ester <=> Enoylglutaryl-[acp] methyl ester + H2O (R10117, EC 4.2.1.59). Catalysed by 3-hydroxyacyl-[acyl-carrier-protein] dehydratase: Desca_2577.
5. Enoylglutaryl-[acp] methyl ester => Glutaryl-[acp] methyl ester. Reaction R10118.
6. Glutaryl-[acp] methyl ester => 3-Ketopimeloyl-[acp] methyl ester. Glutaryl-[acp] methyl ester + Malonyl-[acyl-carrier protein] <=> 3-Ketopimeloyl-[acp] methyl ester + CO2 + Acyl-carrier protein (R10119, EC 2.3.1.179). Catalysed by 3-oxoacyl-[acyl-carrier-protein] synthase II: Desca_1088.
7. 3-Ketopimeloyl-[acp] methyl ester => 3-Hydroxypimeloyl-[acp] methyl ester. 3-Ketopimeloyl-[acp] methyl ester + NADPH + H+ <=> 3-Hydroxypimeloyl-[acp] methyl ester + NADP+ (R10120, EC 1.1.1.100). Catalysed by 3-oxoacyl-[acyl-carrier protein] reductase: Desca_1086.
8. 3-Hydroxypimeloyl-[acp] methyl ester => Enoylpimeloyl-[acp] methyl ester. 3-Hydroxypimeloyl-[acp] methyl ester <=> Enoylpimeloyl-[acp] methyl ester + H2O (R10121, EC 4.2.1.59). Catalysed by 3-hydroxyacyl-[acyl-carrier-protein] dehydratase: Desca_2577.
9. Enoylpimeloyl-[acp] methyl ester => Pimeloyl-[acyl-carrier protein] methyl ester. Reaction R10122.
10. Pimeloyl-[acyl-carrier protein] methyl ester => Pimeloyl-[acyl-carrier protein]. Pimeloyl-[acyl-carrier protein] methyl ester + H2O <=> Pimeloyl-[acyl-carrier protein] + Methanol (R09725, EC 3.1.1.85). Catalysed by pimeloyl-[acyl-carrier protein] methyl ester esterase: Desca_0056.

Thiamine biosynthesis, prokaryotes, AIR (+ DXP/tyrosine) => TMP/TPP (module M00127, partly present)
1. Sulfur-carrier protein => Adenylyl-[sulfur-carrier protein]. Sulfur-carrier protein + ATP <=> Adenylyl-[sulfur-carrier protein] + Diphosphate (R07459, EC 2.7.7.73). Catalysed by sulfur carrier protein ThiS adenylyltransferase: Desca_0063.
2. Adenylyl-[sulfur-carrier protein] => Thiocarboxy-[sulfur-carrier protein]. Reaction R07461.
3. New starting compound: L-Tyrosine => Iminoglycine. L-Tyrosine + S-Adenosyl-L-methionine + Reduced acceptor <=> Iminoglycine + 4-Cresol + 5'-Deoxyadenosine + L-Methionine + Acceptor (R10246, EC 4.1.99.19). Catalysed by 2-iminoacetate synthase: Desca_0062, Desca_1532.
4. 1-Deoxy-D-xylulose 5-phosphate + Iminoglycine + Thiocarboxy-[sulfur-carrier protein] => 2-[(2R,5Z)-2-Carboxy-4-methylthiazol-5(2H)-ylidene]ethyl phosphate. 1-Deoxy-D-xylulose 5-phosphate + Iminoglycine + Thiocarboxy-[sulfur-carrier protein] <=> 2-[(2R,5Z)-2-Carboxy-4-methylthiazol-5(2H)-ylidene]ethyl phosphate + Sulfur-carrier protein + 2 H2O (R10247, EC 2.8.1.10). Catalysed by thiazole synthase: Desca_0061.
5. 2-[(2R,5Z)-2-Carboxy-4-methylthiazol-5(2H)-ylidene]ethyl phosphate => 2-(2-Carboxy-4-methylthiazol-5-yl)ethyl phosphate. Reaction R09977.
6. New starting compound: Aminoimidazole ribotide => 4-Amino-2-methyl-5-(phosphooxymethyl)pyrimidine. Aminoimidazole ribotide + S-Adenosyl-L-methionine <=> 4-Amino-2-methyl-5-(phosphooxymethyl)pyrimidine + 5'-Deoxyadenosine + L-Methionine + Formate + CO (R03472, EC 4.1.99.17). Catalysed by phosphomethylpyrimidine synthase: Desca_0460.
7. 4-Amino-2-methyl-5-(phosphooxymethyl)pyrimidine => 4-Amino-5-hydroxymethyl-2-methylpyrimidine diphosphate. ATP + 4-Amino-2-methyl-5-(phosphooxymethyl)pyrimidine <=> ADP + 4-Amino-5-hydroxymethyl-2-methylpyrimidine diphosphate (R04509, EC 2.7.4.7). Catalysed by hydroxymethylpyrimidine/phosphomethylpyrimidine kinase: Desca_1952.
8. 4-Amino-5-hydroxymethyl-2-methylpyrimidine diphosphate + 2-(2-Carboxy-4-methylthiazol-5-yl)ethyl phosphate => Thiamin monophosphate. 4-Amino-5-hydroxymethyl-2-methylpyrimidine diphosphate + 2-(2-Carboxy-4-methylthiazol-5-yl)ethyl phosphate <=> Thiamin monophosphate + Diphosphate + CO2 (R10712, EC 2.5.1.3). Catalysed by thiamine-phosphate pyrophosphorylase: Desca_0459, Desca_1207.
9. Thiamin monophosphate => Thiamin diphosphate. ATP + Thiamin monophosphate <=> ADP + Thiamin diphosphate (R00617, EC 2.7.4.16). Catalysed by thiamine-monophosphate kinase: Desca_0461.

Siroheme biosynthesis, glutamyl-tRNA => siroheme (module M00846, partly present)
1. L-Glutamyl-tRNA(Glu) => (S)-4-Amino-5-oxopentanoate. L-Glutamyl-tRNA(Glu) + NADPH + H+ <=> (S)-4-Amino-5-oxopentanoate + tRNA(Glu) + NADP+ (R04109, EC 1.2.1.70). Catalysed by glutamyl-tRNA reductase: Desca_1545.
2. (S)-4-Amino-5-oxopentanoate => 5-Aminolevulinate. 5-Aminolevulinate <=> (S)-4-Amino-5-oxopentanoate (R02272, EC 5.4.3.8). Catalysed by glutamate-1-semialdehyde 2,1-aminomutase: Desca_1537.
3. 5-Aminolevulinate => Porphobilinogen. 2 5-Aminolevulinate <=> Porphobilinogen + 2 H2O (R00036, EC 4.2.1.24). Catalysed by porphobilinogen synthase: Desca_1541.
4. Porphobilinogen => Hydroxymethylbilane. 4 Porphobilinogen + H2O <=> Hydroxymethylbilane + 4 Ammonia (R00084, EC 2.5.1.61). Catalysed by hydroxymethylbilane synthase: Desca_1544.
5. Hydroxymethylbilane => Uroporphyrinogen III. Hydroxymethylbilane <=> Uroporphyrinogen III + H2O (R03165, EC 4.2.1.75). Catalysed by uroporphyrinogen III methyltransferase / synthase: Desca_1543.
6. Uroporphyrinogen III => Precorrin 2. Reaction R03194 (Desca_1543), as in step 1 of module M00924.
7. Precorrin 2 => Sirohydrochlorin. Reaction R03947 (Desca_1546), as in step 2 of module M00924.
8. Sirohydrochlorin => Siroheme. Reaction R02864.

Cobalamin biosynthesis, aerobic, uroporphyrinogen III => precorrin 2 => cobyrinate a,c-diamide (module M00925, partly present)
1. Uroporphyrinogen III => Precorrin 2. Reaction R03194 (Desca_1543), as in step 1 of module M00924.
2. Precorrin 2 => Precorrin 3A. S-Adenosyl-L-methionine + Precorrin 2 <=> S-Adenosyl-L-homocysteine + Precorrin 3A + H+ (R03948, EC 2.1.1.130). Catalysed by precorrin-2/cobalt-factor-2 C20-methyltransferase: Desca_0569.
3. Precorrin 3A => Precorrin 3B. Reaction R05217.
4. Precorrin 3B => Precorrin 4. S-Adenosyl-L-methionine + Precorrin 3B <=> S-Adenosyl-L-homocysteine + Precorrin 4 (R05180, EC 2.1.1.131). Catalysed by precorrin-3B C17-methyltransferase / cobalt-factor III methyltransferase: Desca_0584.
5. Precorrin 4 => Precorrin 5. S-Adenosyl-L-methionine + Precorrin 4 <=> S-Adenosyl-L-homocysteine + Precorrin 5 (R05181, EC 2.1.1.133). Catalysed by precorrin-4/cobalt-precorrin-4 C11-methyltransferase: Desca_0582.
6. Precorrin 5 => Precorrin 6X. Reaction R05219.
7. Precorrin 6X => Precorrin 6Y. Precorrin 6Y + NADP+ <=> Precorrin 6X + NADPH + H+ (R05150, EC 1.3.1.54). Catalysed by precorrin-6A/cobalt-precorrin-6A reductase: Desca_0585.
8. Precorrin 6Y => Precorrin 8X. Reaction R05149.
9. Precorrin 8X <=> Hydrogenobyrinate (R05177, EC 5.4.99.61). Catalysed by precorrin-8X/cobalt-precorrin-8 methylmutase: Desca_0587.
10. Hydrogenobyrinate => Hydrogenobyrinate a,c diamide. Hydrogenobyrinate + 2 L-Glutamine + 2 ATP + 2 H2O <=> Hydrogenobyrinate a,c diamide + 2 Orthophosphate + 2 L-Glutamate + 2 ADP (R05224, EC 6.3.5.9). Catalysed by cobyrinic acid a,c-diamide synthase: Desca_0578, Desca_2676.
11. Hydrogenobyrinate a,c diamide => Cob(II)yrinate a,c diamide. Reaction R05227.

De novo pyrimidine biosynthesis, glutamine (+ PRPP) => UMP (module M00051, partly present)
1. L-Glutamine => Carbamoyl phosphate. 2 ATP + L-Glutamine + HCO3- + H2O <=> 2 ADP + Orthophosphate + L-Glutamate + Carbamoyl phosphate (R00575, EC 6.3.5.5). Catalysed by carbamoyl-phosphate synthase large subunit: Desca_0259, Desca_1264; carbamoyl-phosphate synthase small subunit: Desca_1263.
2. Carbamoyl phosphate => N-Carbamoyl-L-aspartate. Carbamoyl phosphate + L-Aspartate <=> Orthophosphate + N-Carbamoyl-L-aspartate (R01397, EC 2.1.3.2). Catalysed by aspartate carbamoyltransferase catalytic subunit: Desca_1261.
3. N-Carbamoyl-L-aspartate => (S)-Dihydroorotate. (S)-Dihydroorotate + H2O <=> N-Carbamoyl-L-aspartate (R01993, EC 3.5.2.3). Catalysed by dihydroorotase: Desca_1262.
4. (S)-Dihydroorotate => Orotate. (S)-Dihydroorotate + NAD+ <=> Orotate + H+ + NADH (R01869, EC 1.3.1.14). Catalysed by dihydroorotate dehydrogenase (NAD+) catalytic subunit: Desca_1266.
5. Orotate + 5-Phospho-alpha-D-ribose 1-diphosphate => Orotidine 5'-phosphate. Orotidine 5'-phosphate + Diphosphate <=> Orotate + 5-Phospho-alpha-D-ribose 1-diphosphate (R01870, EC 2.4.2.10). Catalysed by orotate phosphoribosyltransferase: Desca_1269.
6. Orotidine 5'-phosphate => UMP. Orotidine 5'-phosphate <=> UMP + CO2 (R00965, EC 4.1.1.23). Catalysed by orotidine-5'-phosphate decarboxylase: Desca_1267.

Pantothenate biosynthesis, valine/L-aspartate => pantothenate (module M00119, partly present)
1. L-Valine <=> 3-Methyl-2-oxobutanoic acid. L-Valine + 2-Oxoglutarate <=> 3-Methyl-2-oxobutanoic acid + L-Glutamate (R01214, EC 2.6.1.42). Catalysed by branched-chain amino acid aminotransferase: Desca_1525.
2. 3-Methyl-2-oxobutanoic acid => 2-Dehydropantoate. 5,10-Methylenetetrahydrofolate + 3-Methyl-2-oxobutanoic acid + H2O <=> Tetrahydrofolate + 2-Dehydropantoate (R01226, EC 2.1.2.11). Catalysed by 3-methyl-2-oxobutanoate hydroxymethyltransferase: Desca_0153.
3. 2-Dehydropantoate => (R)-Pantoate. Reaction R02472.
4. New starting compound: L-Aspartate => beta-Alanine. L-Aspartate <=> beta-Alanine + CO2 (R00489, EC 4.1.1.11). Catalysed by aspartate 1-decarboxylase: Desca_0155.
5. (R)-Pantoate + beta-Alanine => Pantothenate. ATP + (R)-Pantoate + beta-Alanine <=> AMP + Diphosphate + Pantothenate (R02473, EC 6.3.2.1). Catalysed by pantoate--beta-alanine ligase: Desca_0154.

Molybdenum cofactor biosynthesis, GTP => molybdenum cofactor (module M00880, partly present)
1. GTP => (8S)-3',8-Cyclo-7,8-dihydroguanosine 5'-triphosphate. GTP + S-Adenosyl-L-methionine + Reduced acceptor <=> (8S)-3',8-Cyclo-7,8-dihydroguanosine 5'-triphosphate + 5'-Deoxyadenosine + L-Methionine + Acceptor (R09394, EC 4.1.99.22). Catalysed by GTP 3',8-cyclase: Desca_1659.
2. (8S)-3',8-Cyclo-7,8-dihydroguanosine 5'-triphosphate => Precursor Z. (8S)-3',8-Cyclo-7,8-dihydroguanosine 5'-triphosphate + H2O <=> Precursor Z + Diphosphate (R11372, EC 4.6.1.17). Catalysed by cyclic pyranopterin monophosphate synthase: Desca_1658.
3. Precursor Z => Molybdopterin. Reaction R09395.
4. Molybdopterin => Adenylated molybdopterin. ATP + Molybdopterin <=> Diphosphate + Adenylated molybdopterin (R09726, EC 2.7.7.75). Catalysed by molybdopterin adenylyltransferase: Desca_0479.
5. Adenylated molybdopterin => Molybdoenzyme molybdenum cofactor. Adenylated molybdopterin + Molybdate <=> Molybdoenzyme molybdenum cofactor + AMP + H2O (R09735, EC 2.10.1.1). Catalysed by molybdopterin molybdotransferase: Desca_0475, Desca_0476.

Menaquinone biosynthesis, modified futalosine pathway (module M00931, partly present)
1. Chorismate => 3-[(1-Carboxyvinyl)oxy]benzoate. Chorismate <=> 3-[(1-Carboxyvinyl)oxy]benzoate + H2O (R10666, EC 4.2.1.151). Catalysed by chorismate dehydratase: Desca_1585.
2. 3-[(1-Carboxyvinyl)oxy]benzoate => 6-Amino-6-deoxyfutalosine. S-Adenosyl-L-methionine + 3-[(1-Carboxyvinyl)oxy]benzoate + H2O <=> 6-Amino-6-deoxyfutalosine + L-Methionine + HCO3- (R10667, EC 2.5.1.120). Catalysed by aminodeoxyfutalosine synthase: Desca_1586.
3. 6-Amino-6-deoxyfutalosine => Dehypoxanthine futalosine. Reaction R10668.
4. Dehypoxanthine futalosine => Cyclic dehypoxanthine futalosine. Dehypoxanthine futalosine + S-Adenosyl-L-methionine <=> Cyclic dehypoxanthine futalosine + 5'-Deoxyadenosine + L-Methionine (R08588, EC 1.21.98.1). Catalysed by cyclic dehypoxanthinyl futalosine synthase: Desca_1584.
5. Cyclic dehypoxanthine futalosine => 1,4-Dihydroxy-6-naphthoate. Reaction R08589.

Further reactions
* L-Glutamate => L-Glutamyl-tRNA(Glu). tRNA(Glu) + L-Glutamate + ATP <=> L-Glutamyl-tRNA(Glu) + Diphosphate + AMP (R05578, EC 6.1.1.24). Catalysed by nondiscriminating glutamyl-tRNA synthetase: Desca_0185.
* Demethylmenaquinol => Menaquinol. Demethylmenaquinol + S-Adenosyl-L-methionine <=> Menaquinol + S-Adenosyl-L-homocysteine (R09736, EC 2.1.1.163). Catalysed by demethylmenaquinone methyltransferase / 2-methoxy-6-polyprenyl-1,4-benzoquinol methylase: Desca_1589.
* 4-Hydroxybenzoate + all-trans-Polyprenyl diphosphate => 4-Hydroxy-3-polyprenylbenzoate. all-trans-Polyprenyl diphosphate + 4-Hydroxybenzoate <=> 4-Hydroxy-3-polyprenylbenzoate + Diphosphate (R05000, EC 2.5.1.39). Catalysed by 4-hydroxybenzoate polyprenyltransferase: Desca_1587.
* 4-Hydroxy-3-polyprenylbenzoate => 2-Polyprenylphenol. 2-Polyprenylphenol + CO2 <=> 4-Hydroxy-3-polyprenylbenzoate (R04985, EC 4.1.1.98). Catalysed by 4-hydroxy-3-polyprenylbenzoate decarboxylase: Desca_1588; flavin prenyltransferase: Desca_1933.
* 2-Methoxy-6-all-trans-polyprenyl-1,4-benzoquinol => 5-Methoxy-2-methyl-3-(all-trans-polyprenyl)benzene-1,4-diol. S-Adenosyl-L-methionine + 2-Methoxy-6-all-trans-polyprenyl-1,4-benzoquinol <=> S-Adenosyl-L-homocysteine + 5-Methoxy-2-methyl-3-(all-trans-polyprenyl)benzene-1,4-diol (R09737, EC 2.1.1.201). Catalysed by demethylmenaquinone methyltransferase / 2-methoxy-6-polyprenyl-1,4-benzoquinol methylase: Desca_1589.
* D-Fructose 6-phosphate => D-Mannose 6-phosphate. D-Mannose 6-phosphate <=> D-Fructose 6-phosphate (R00772, EC 5.3.1.8). Catalysed by mannose-6-phosphate isomerase: Desca_2157.
* D-Mannose 1-phosphate => GDP-mannose. GTP + D-Mannose 1-phosphate <=> Diphosphate + GDP-mannose (R00885, EC 2.7.7.13). Catalysed by mannose-1-phosphate guanylyltransferase: Desca_2162.
* 7,8-Dihydroneopterin => 6-(Hydroxymethyl)-7,8-dihydropterin. 7,8-Dihydroneopterin <=> Glycolaldehyde + 6-(Hydroxymethyl)-7,8-dihydropterin (R03504, EC 4.1.2.25). Catalysed by 7,8-dihydroneopterin aldolase/epimerase/oxygenase: Desca_0149.
* 6-(Hydroxymethyl)-7,8-dihydropterin => Dihydropteroate. 6-(Hydroxymethyl)-7,8-dihydropterin + 4-Aminobenzoate <=> Dihydropteroate + H2O (R03066, EC 2.5.1.15). Catalysed by dihydropteroate synthase: Desca_0148.
* 6-Hydroxymethyl-7,8-dihydropterin diphosphate => Dihydropteroate. 6-Hydroxymethyl-7,8-dihydropterin diphosphate + 4-Aminobenzoate <=> Diphosphate + Dihydropteroate (R03067, EC 2.5.1.15). Catalysed by dihydropteroate synthase: Desca_0148.
* Dihydropteroate => Dihydrofolate. ATP + Dihydropteroate + L-Glutamate <=> ADP + Orthophosphate + Dihydrofolate (R02237, EC 6.3.2.12, 6.3.2.17). Catalysed by dihydrofolate synthase / folylpolyglutamate synthase: Desca_0702.
* D-Glucose 1-phosphate => UDP-glucose. UTP + D-Glucose 1-phosphate <=> Diphosphate + UDP-glucose (R00289, EC 2.7.7.9). Catalysed by UTP--glucose-1-phosphate uridylyltransferase: Desca_2575.
* Thiamin monophosphate => Thiamine. Thiamin monophosphate + H2O <=> Thiamine + Orthophosphate (R02135, EC 3.1.3.1). Catalysed by alkaline phosphatase: Desca_0311.
* Phosphoenolpyruvate => (2R)-O-Phospho-3-sulfolactate. (2R)-O-Phospho-3-sulfolactate <=> Sulfite + Phosphoenolpyruvate (R07476, EC 4.4.1.19). Catalysed by phosphosulfolactate synthase: Desca_1257.
* (2R)-O-Phospho-3-sulfolactate => (2R)-3-Sulfolactate. (2R)-O-Phospho-3-sulfolactate + H2O <=> (2R)-3-Sulfolactate + Orthophosphate (R05789, EC 3.1.3.71). Catalysed by 2-phosphosulfolactate phosphatase: Desca_1837.
* 8-Amino-7-(carboxyamino)nonanoate => Dethiobiotin. 8-Amino-7-(carboxyamino)nonanoate + ATP <=> Dethiobiotin + ADP + Orthophosphate (R12934, EC 6.3.3.3). Catalysed by dethiobiotin synthetase: Desca_0054.
* L-Glutamate => gamma-L-Glutamyl-L-cysteine. ATP + L-Glutamate + L-Cysteine <=> ADP + Orthophosphate + gamma-L-Glutamyl-L-cysteine (R00894, EC 6.3.2.2). Catalysed by glutamate---cysteine ligase: Desca_0777.
* D-Ribose 5-phosphate + D-Glyceraldehyde 3-phosphate + L-Glutamine => Pyridoxal phosphate. D-Ribose 5-phosphate + D-Glyceraldehyde 3-phosphate + L-Glutamine <=> Pyridoxal phosphate + L-Glutamate + 3 H2O + Orthophosphate (R10089, EC 4.3.3.6). Catalysed by pyridoxal 5'-phosphate synthase pdxS subunit: Desca_0010, Desca_2488; pyridoxal 5'-phosphate synthase pdxT subunit: Desca_0011.
* 7,8-Dihydroneopterin 3'-triphosphate => 7,8-Dihydroneopterin. 7,8-Dihydroneopterin 3'-triphosphate + 3 H2O <=> 7,8-Dihydroneopterin + 3 Orthophosphate (R04620, EC 3.1.3.1). Catalysed by alkaline phosphatase: Desca_0311.
* GTP => 7,8-Dihydroneopterin 3'-triphosphate. GTP + H2O <=> 7,8-Dihydroneopterin 3'-triphosphate + Formate (R00424, EC 3.5.4.16). Catalysed by GTP cyclohydrolase IA: Desca_1349.
* 7,8-Dihydroneopterin 3'-triphosphate => 6-Pyruvoyltetrahydropterin. 7,8-Dihydroneopterin 3'-triphosphate <=> 6-Pyruvoyltetrahydropterin + Triphosphate (R04286, EC 4.2.3.12). Catalysed by 6-pyruvoyltetrahydropterin/6-carboxytetrahydropterin synthase: Desca_1345.
* 4-Methyl-5-(2-phosphooxyethyl)thiazole + 4-Amino-5-hydroxymethyl-2-methylpyrimidine diphosphate => Thiamin monophosphate. 4-Amino-5-hydroxymethyl-2-methylpyrimidine diphosphate + 4-Methyl-5-(2-phosphooxyethyl)thiazole <=> Diphosphate + Thiamin monophosphate (R03223, EC 2.5.1.3). Catalysed by thiamine-phosphate pyrophosphorylase: Desca_0459, Desca_1207.
* NAD+ => NADP+. ATP + NAD+ <=> ADP + NADP+ (R00104, EC 2.7.1.23). Catalysed by NAD+ kinase: Desca_2096.
* Tetrahydrofolate <=> THF-L-glutamate. ATP + Tetrahydrofolate + L-Glutamate <=> ADP + Orthophosphate + THF-L-glutamate (R00942, EC 6.3.2.17). Catalysed by dihydrofolate synthase / folylpolyglutamate synthase: Desca_0702.
* 4-Amino-5-hydroxymethyl-2-methylpyrimidine => 4-Amino-2-methyl-5-(phosphooxymethyl)pyrimidine. ATP + 4-Amino-5-hydroxymethyl-2-methylpyrimidine <=> ADP + 4-Amino-2-methyl-5-(phosphooxymethyl)pyrimidine (R03471, EC 2.7.1.49). Catalysed by hydroxymethylpyrimidine/phosphomethylpyrimidine kinase: Desca_1952.
* 5-(2-Hydroxyethyl)-4-methylthiazole => 4-Methyl-5-(2-phosphooxyethyl)thiazole. ATP + 5-(2-Hydroxyethyl)-4-methylthiazole <=> ADP + 4-Methyl-5-(2-phosphooxyethyl)thiazole (R04448, EC 2.7.1.50). Catalysed by hydroxyethylthiazole kinase: Desca_0813.
* Enzyme N6-(dihydrolipoyl)lysine <=> Enzyme N6-(lipoyl)lysine. Enzyme N6-(dihydrolipoyl)lysine + NAD+ <=> Enzyme N6-(lipoyl)lysine + NADH + H+ (R07618, EC 1.8.1.4). Catalysed by dihydrolipoyl dehydrogenase: Desca_0146, Desca_0393.
* L-Methionine => S-Adenosyl-L-methionine. Orthophosphate + Diphosphate + S-Adenosyl-L-methionine <=> ATP + L-Methionine + H2O (R00177, EC 2.5.1.6). Catalysed by S-adenosylmethionine synthetase: Desca_2568.
* Nicotinate => Nicotinate D-ribonucleotide. Nicotinate D-ribonucleotide + Diphosphate + ADP + Orthophosphate <=> Nicotinate + 5-Phospho-alpha-D-ribose 1-diphosphate + ATP + H2O + H+ (R01724, EC 6.3.4.21). Catalysed by nicotinate phosphoribosyltransferase: Desca_0380.
* Cob(I)alamin => Cobamide coenzyme. ATP + Cob(I)alamin <=> Triphosphate + Cobamide coenzyme (R01492, EC 2.5.1.17). Catalysed by cob(I)alamin adenosyltransferase: Desca_0048.
* L-Cysteine => [Enzyme]-S-sulfanylcysteine. [Enzyme]-cysteine + L-Cysteine <=> [Enzyme]-S-sulfanylcysteine + L-Alanine (R07460, EC 2.8.1.7). Catalysed by cysteine desulfurase: Desca_2238.
* THF-polyglutamate <=> THF-polyglutamate. ATP + THF-polyglutamate(n) + L-Glutamate <=> ADP + Orthophosphate + THF-polyglutamate(n+1) (R04241, EC 6.3.2.17). Catalysed by dihydrofolate synthase / folylpolyglutamate synthase: Desca_0702.

Other genes on the map
* Desca_0150: 2-amino-4-hydroxy-6-hydroxymethyldihydropteridine pyrophosphokinase [K00950; EC 2.7.6.3]

Modules complete in this genome
* Adenine ribonucleotide biosynthesis, IMP => ADP,ATP (M00049)
* Pyrimidine ribonucleotide biosynthesis, UMP => UDP/UTP,CDP/CTP (M00052)
* C1-unit interconversion, prokaryotes (M00140)
* C1-unit interconversion, eukaryotes (M00141)
* NAD biosynthesis, aspartate => quinolinate => NAD (M00115)
* Coenzyme A biosynthesis, pantothenate => CoA (M00120)
* Biotin biosynthesis, pimeloyl-ACP/CoA => biotin (M00123)
* Heme biosynthesis, archaea, siroheme => heme (M00847)
* Lipoic acid biosynthesis, plants and bacteria, octanoyl-ACP => dihydrolipoyl-E2/H (M00881)
* Pyridoxal phosphate biosynthesis, R5P + glyceraldehyde-3P + glutamine => pyridoxal-P (M00916)
* Cobalamin biosynthesis, anaerobic, uroporphyrinogen III => sirohydrochlorin => cobyrinate a,c-diamide (M00924)
